One subsystem of HOT1A3_Union_nogap_model_SEED_model (wosnat/HOT1A3-model), a genome-scale metabolic model of an organism or community that the file does not name: 4 reactions and 4 genes.
The model file names no subsystems; reactions are grouped by the subsystem or pathway that their identifiers have in BiGG, VMH, KEGG or MetaCyc, so a group may be only a fragment of its pathway.

reaction | equation | compartment | EC | gene rule | PMID
RXN-7663 | H+ + Geranylgeranyl diphosphate + Chlorophyllide -> PPi + GG-chl a | cytosol_0 | 2.5.1.- | ACZ81_RS04850 | -
RXN-7664 | NADPH + H+ + GG-chl a -> NADP + dihydroGG-chl a | cytosol_0 | 1.3.1.- | ACZ81_RS19190 or ACZ81_RS16325 or ACZ81_RS06825 | -
RXN-7665 | NADPH + H+ + dihydroGG-chl a -> NADP + tetrahydroGG-chl a | cytosol_0 | 1.3.1.- | ACZ81_RS06825 or ACZ81_RS16325 or ACZ81_RS19190 | -
RXN-7666 | NADPH + H+ + tetrahydroGG-chl a -> NADP + Chlorophyll a | cytosol_0 | 1.3.1.- | ACZ81_RS06825 or ACZ81_RS16325 or ACZ81_RS19190 | -

Subsystem: chlorophyll a biosynthesis II